Transport in Mycoplasmoides pneumoniae MAC
Subsystem of 1263835.4 (emmamglass/PATHGENN), a genome-scale metabolic model of Mycoplasmoides pneumoniae MAC. It holds 37 reactions.
The model file names no subsystems; reactions are grouped by the subsystem or pathway that their identifiers have in BiGG, VMH, KEGG or MetaCyc, so a group may be only a fragment of its pathway.

- Co2+ [extracellular] => Co2+ [cytosol]. cobalt (Co+2) transport via diffusion (extracellular to periplasm), no gene assigned.
- L-Serine [extracellular] => L-Serine [cytosol]. L-serine transport via diffusion (extracellular to periplasm), no gene assigned.
- BIOT [extracellular] => BIOT [cytosol]. TRANS-RXN0-240.cp, no gene assigned.
- Mg [extracellular] => Mg [cytosol]. magnesium transport in/out via permease (no H+) (EC 1.A.35.-.-), no gene assigned.
- Folate [extracellular] => Folate [cytosol]. Folate Transport (Plasma Membrane), no gene assigned.
- L-Glutamate [extracellular] + L-Aspartate [extracellular] => L-Glutamate [cytosol] + L-Aspartate [cytosol]. aspartate-glutamate peroxisomal shuttle, no gene assigned.
- L-Arginine [extracellular] => L-Arginine [cytosol]. L-arginine transport via diffusion (extracellular to periplasm), no gene assigned.
- Uracil [extracellular] => Uracil [cytosol]. uracil transport via diffusion (extracellular to periplasm), no gene assigned.
- K+ [extracellular] => K+ [cytosol]. Potassium uptake (EC 1.A.1.-.-), no gene assigned.
- Cl- [extracellular] => Cl- [cytosol]. chloride (Cl-1) transport via diffusion (extracellular to periplasm), no gene assigned.
- L-Lysine [extracellular] => L-Lysine [cytosol]. L-lysine transport via diffusion (extracellular to periplasm), no gene assigned.
- L-Threonine [extracellular] => L-Threonine [cytosol]. L-threonine transport via diffusion (extracellular to periplasm), no gene assigned.
- L-Histidine [extracellular] => L-Histidine [cytosol]. L-histidine transport via diffusion (extracellular to periplasm), no gene assigned.
- L-Methionine [extracellular] => L-Methionine [cytosol]. L-methionine transport via diffusion (extracellular to periplasm), no gene assigned.
- L-Tyrosine [extracellular] => L-Tyrosine [cytosol]. L-tyrosine transport via diffusion (extracellular to periplasm), no gene assigned.
- L-Valine [extracellular] => L-Valine [cytosol]. Trans-Rxnbwi-115362.Ce.Maizeexp.Val_Val, no gene assigned.
- L-Cysteine [extracellular] => L-Cysteine [cytosol]. L-cysteine transport via diffusion (extracellular to periplasm), no gene assigned.
- PAN [extracellular] => PAN [cytosol]. Pantothenate transport via diffusion (extracellular to periplasm), no gene assigned.
- HYXN [extracellular] => HYXN [cytosol]. Hypoxanthine transport via diffusion (extracellular to periplasm), no gene assigned.
- Ca2+ [extracellular] => Ca2+ [cytosol]. calcium (Ca+2) transport via diffusion (extracellular to periplasm), no gene assigned.
- L-Tryptophan [extracellular] => L-Tryptophan [cytosol]. tryptophan uptake, no gene assigned.
- Thyminose [extracellular] => Thyminose [cytosol]. Trans-Rxnavi-26433.Ce.Brachyexp.2-Deoxyribose_2-Deoxyribose, no gene assigned.
- Riboflavin [extracellular] => Riboflavin [cytosol]. Riboflavin permease, no gene assigned.
- L-Isoleucine [extracellular] => L-Isoleucine [cytosol]. L-isoleucine transport via diffusion (extracellular to periplasm), no gene assigned.
- Nicotinamide [extracellular] => Nicotinamide [cytosol]. Nicotinamide Transport, no gene assigned.
- L-Alanine [extracellular] + Na+ [extracellular] => Na+ [cytosol] + L-Alanine [cytosol]. Alanine-Sodium Symporter, no gene assigned.
- Pyridoxol [extracellular] => Pyridoxol [cytosol]. Vitamin B6 Transport (Plasma Membrane), no gene assigned.
- Mn2+ [extracellular] => Mn2+ [cytosol]. manganese transport in via permease (no H+), no gene assigned.
- L-Leucine [extracellular] => L-Leucine [cytosol]. L-leucine transport via diffusion (extracellular to periplasm), no gene assigned.
- Phosphate [extracellular] => Phosphate [cytosol]. phosphate transport via diffusion (extracellular to periplasm), no gene assigned.
- L-Proline [extracellular] => L-Proline [cytosol]. L-proline transport via diffusion (extracellular to periplasm), no gene assigned.
- L-Asparagine [extracellular] + Na+ [extracellular] => L-Asparagine [cytosol] + Na+ [cytosol]. Asparagine/Na+ symporter, no gene assigned.
- L-Glutamine [extracellular] + Na+ [extracellular] => L-Glutamine [cytosol] + Na+ [cytosol]. Na+ Glutamine symporter, no gene assigned.
- L-Phenylalanine [extracellular] => L-Phenylalanine [cytosol]. L-phenylalanine transport via diffusion (extracellular to periplasm), no gene assigned.
- D-Glucose [extracellular] => D-Glucose [cytosol]. glucose transport via diffusion (extracellular to periplasm), no gene assigned.
- D-Glucose [extracellular] + Phosphoenolpyruvate [cytosol] => Pyruvate [cytosol] + D-glucose-6-phosphate [cytosol]. D-Glucose Transport Via Pep:Pyr Pts, no gene assigned.
- Glycine [extracellular] + Na+ [extracellular] => Glycine [cytosol] + Na+ [cytosol]. glycine transport in via sodium symport (periplasm), no gene assigned.